ROS detoxification in Staphylococcus aureus M1199
Subsystem of AGORA2 Staphylococcus aureus M1199, a genome-scale metabolic model of Staphylococcus aureus M1199, version 2.01. It holds 3 reactions and 8 genes.

- 2 H+ + 2 superoxide → Hydrogen peroxide + O2 in the cytosol. Superoxide Dismutase (EC 1.15.1.1), encoded by (U75_RS10310 or U75_RS17290) or (U75_RS17290 or U75_RS10310).
- Hydrogen peroxide + Reduced thioredoxin → 2 H2O + Oxidized thioredoxin in the cytosol. hydrogen peroxide reductase (thioredoxin) (EC 1.11.1.7), encoded by U75_RS15260 or U75_RS05620 or U75_RS08860 or U75_RS13610 or U75_RS13580.
- 2 Hydrogen peroxide → 2 H2O + O2 in the cytosol. Hydrogen-Peroxide:Hydrogen-Peroxide Oxidoreductase Ec:1.11.1.6, encoded by U75_RS16220.